One subsystem of AGORA2 Citrobacter freundii 4 7 47CFAA, a genome-scale metabolic model of Citrobacter freundii 4 7 47CFAA, version 2.01: 5 reactions and 7 genes.

1. Dimethylallyltranstransferase, EC 2.5.1.1
   Dimethylallyl diphosphate + Isopentenyl diphosphate → Geranyl diphosphate + Diphosphate  (cytosol)
   Genes: unknown gene and HMPREF9428_RS0123755 and unknown gene and (HMPREF9428_RS11145 or WP_003830997.1)
   Rhea 22411; KEGG R01658; MetaNetX MNXR97512

2. Geranyltranstransferase, EC 2.5.1.10
   Geranyl diphosphate + Isopentenyl diphosphate → Farnesyl diphosphate + Diphosphate  (cytosol)
   Genes: (unknown gene and (WP_003830997.1 or HMPREF9428_RS11145) and unknown gene and HMPREF9428_RS0123755) or (HMPREF9428_RS11145 or WP_003830997.1)
   Rhea 19364; KEGG R02003; MetaNetX MNXR99634

3. Farnesyltranstransferase, EC 2.5.1.29
   Farnesyl diphosphate + Isopentenyl diphosphate → 2-trans,6-trans,10-trans-geranylgeranyl diphosphate(3-) + Diphosphate  (cytosol)
   Genes: HMPREF9428_RS0123755
   MetaNetX MNXR55435

4. Farnesyltranstransferase (Trans, Trans, Cis-Geranylgeranyl Diphosphate-Generating), EC 2.5.1.-
   Farnesyl diphosphate + Isopentenyl diphosphate → Diphosphate + trans,trans,cis-Geranylgeranyl diphosphate  (cytosol)
   Genes: HMPREF9428_RS15025
   MetaNetX MNXR99666

5. Squalene epoxidase (nad[c])
   proton + Nicotinamide adenine dinucleotide - reduced + O2 + squalene → (S)-2,3-epoxysqualene + Water + Nicotinamide adenine dinucleotide  (cytosol)
   Genes: WP_003832772.1 or WP_003825239.1 or sodB [WP_003029205.1]
   MetaNetX MNXR4898

Genes: HMPREF9428_RS0123755, HMPREF9428_RS11145, WP_003830997.1, HMPREF9428_RS15025, WP_003832772.1, WP_003825239.1, sodB

Subsystem: Cholesterol metabolism